tarmodel3 (hongzhonglu/AlphaGEM): genome-scale metabolic model of an organism or community that the file does not name
File tarmodel3.yml in the GitHub repository hongzhonglu/AlphaGEM.

The model has 4033 reactions, 2731 metabolites and 1154 genes. Metabolites by compartment: cytosol 852, mitochondrion 333, extracellular space 270, erm 240, lp 145, mitochondrial membrane 145, er 135, compartment p 133, ce 121, vm 86, nucleus 80, gm 79, Golgi apparatus 61, vacuole 51.

Subsystems (reactions, genes):
- Glycerophospholipid metabolism: 472, 35
- Glycerolipid metabolism: 365, 41
- Exchange reaction: 264, 0
- Transport [c, e]: 257, 148
- Inositol phosphate metabolism: 205, 24
- SLIME reaction: 188, 0
- Sphingoglycolipid metabolism: 170, 5
- Transport [c, m]: 130, 77
- Purine metabolism: 93, 45
- Sphingolipid metabolism: 88, 18
- Fatty acid degradation: 82, 11
- Transport [erm, lp]: 78, 0
- Transport [c, erm]: 72, 13
- Transport [ce, erm]: 60, 3
- Transport [c, v]: 55, 42
- Pyrimidine metabolism: 54, 25
- Transport [c, n]: 48, 0
- Fatty acid biosynthesis: 46, 16
- Transport [c, p]: 45, 7
- Steroid biosynthesis: 43, 30
- Biosynthesis of unsaturated fatty acids: 43, 25
- Transport [er, g]: 41, 1
- Transport [erm, gm]: 41, 4
- Transport [erm, vm]: 40, 0
- tRNA metabolism: 39, 39
- Transport [c, ce]: 36, 30
- Terpenoid backbone biosynthesis: 35, 15
- Glycolysis / gluconeogenesis: 34, 50
- Transport [c, lp]: 34, 0
- Glycine, serine and threonine metabolism: 32, 30
- Cysteine and methionine metabolism: 31, 28
- Arginine and proline metabolism: 30, 43
- Transport [erm, mm]: 30, 0
- Transport [c, er]: 29, 15
- N-glycan biosynthesis: 26, 32
- Fatty acid ester pathway: 24, 39
- Pyruvate metabolism: 23, 40
- Glutathione metabolism: 23, 34
- Valine, leucine and isoleucine metabolism: 22, 13
- Phenylalanine, tyrosine and tryptophan biosynthesis: 21, 14
- Complex alcohol metabolism: 21, 27
- Nicotinate and nicotinamide metabolism: 21, 13
- Alanine, aspartate and glutamate metabolism: 20, 41
- Citrate cycle (TCA cycle): 20, 26
- Starch and sucrose metabolism: 19, 26
- Tryptophan metabolism: 19, 36
- Porphyrin and chlorophyll metabolism: 17, 34
- Transport [c, g]: 17, 11
- Pentose phosphate pathway: 16, 13
- Alternate carbon metabolism: 16, 21
- Thiamine metabolism: 16, 9
- Riboflavin metabolism: 15, 12
- Folate biosynthesis: 15, 11
- Sulfur metabolism: 15, 16
- Transport [c, mm]: 15, 4
- Transport [c, vm]: 14, 1
- Histidine metabolism: 13, 13
- Ubiquinone and other terpenoid-quinone biosynthesis: 12, 21
- Vitamin b6 metabolism: 12, 10
- One carbon pool by folate: 12, 10
- Dipeptidases: 12, 4
- Pantothenate and coa biosynthesis: 11, 10
- Arginine biosynthesis: 11, 9
- Oxidative phosphorylation: 11, 65
- Lysine metabolism: 10, 15
- Tyrosine metabolism: 10, 28
- Amino sugar and nucleotide sugar metabolism: 10, 14
- Fructose and mannose metabolism: 10, 16
- Galactose metabolism: 10, 5
- Glycosylphosphatidylinositol (gpi)-anchor biosynthesis: 9, 12
- Glyoxylate and dicarboxylate metabolism: 9, 9
- Growth: 9, 0
- Phenylalanine metabolism: 8, 24
- Pentose and glucuronate interconversions: 8, 15
- Transport [erm, n]: 8, 0
- Transport [vm, gm]: 8, 0
- Transport [vm, ce]: 8, 0
- Nitrogen metabolism: 7, 5
- Arachidonic acid metabolism: 6, 1
- Transport [c, gm]: 6, 0
- Transport [m, mm]: 6, 7
- Methylglyoxal metabolism: 6, 0
- Lipoic acid metabolism: 6, 3
- Butanoate metabolism: 5, 14
- Biotin metabolism: 5, 5
- C5-branched dibasic acid metabolism: 5, 7
- Transport [erm, er]: 5, 2
- Transport [p, m]: 5, 0
- Beta-alanine metabolism: 4, 9
- Propanoate metabolism: 3, 2
- Cyclic nucleotide metabolism: 3, 1
- Carnitine metabolism: 3, 3
- Cellular response to anaerobic conditions: 3, 1
- Transport[c, e]: 3, 7
- Ascospore biosynthesis: 2, 4
- Superoxide metabolism: 2, 2
- Other: 2, 10
- Ascorbate and aldarate metabolism: 2, 2
- Taurine and hypotaurine metabolism: 2, 0
- Transport [e, ce]: 1, 6
- Transport [m, v]: 1, 0
- Threonylcarbamoyladenosine metabolism: 1, 1
- Peptidyl-diphthamide biosynthetic process: 1, 1
- DNA repair: 1, 1
- Insect hormone biosynthesis: 1, 2

Biomass reaction biomass pseudoreaction: 55.3 ATP + 55.3 H2O + lipid + protein + carbohydrate + RNA + DNA + cofactor + ion => 55.3 ADP + biomass + 55.3 H+ + 55.3 phosphate